A KEGG organism pathway
Organism: Ralstonia pickettii 12J (Prokaryotes > Bacteria > Betaproteobacteria > Ralstonia)
Genes are placed on KEGG's reference pathway by orthology. The organism may not use every step.

Genes:
  Rpic_R0045: 16S ribosomal RNA [K01977]
  Rpic_R0055: 16S ribosomal RNA [K01977]
  Rpic_R0064: 16S ribosomal RNA [K01977]
  Rpic_R0042: 23S ribosomal RNA [K01980]
  Rpic_R0052: 23S ribosomal RNA [K01980]
  Rpic_R0061: 23S ribosomal RNA [K01980]
  Rpic_R0041: 5S ribosomal RNA [K01985]
  Rpic_R0051: 5S ribosomal RNA [K01985]
  Rpic_R0060: 5S ribosomal RNA [K01985]
  Rpic_0779: ribosomal protein S1 [K02945]
  Rpic_1278: ribosomal protein S2 [K02967]
  Rpic_3291: ribosomal protein S3 [K02982]
  Rpic_3272: ribosomal protein S4 [K02986]
  Rpic_3280: ribosomal protein S5 [K02988]
  Rpic_1182: ribosomal protein S6 [K02990]
  Rpic_3301: ribosomal protein S7 [K02992]
  Rpic_3283: ribosomal protein S8 [K02994]
  Rpic_0367: ribosomal protein S9 [K02996]
  Rpic_3298: ribosomal protein S10 [K02946]
  Rpic_3273: ribosomal protein S11 [K02948]
  Rpic_3302: ribosomal protein S12 [K02950]
  Rpic_3274: ribosomal protein S13 [K02952]
  Rpic_3284: ribosomal protein S14 [K02954]
  Rpic_2220: ribosomal protein S15 [K02956]
  Rpic_0804: ribosomal protein S16 [K02959]
  Rpic_3288: ribosomal protein S17 [K02961]
  Rpic_1184: ribosomal protein S18 [K02963]
  Rpic_3293: ribosomal protein S19 [K02965]
  Rpic_2832: ribosomal protein S20 [K02968]
  Rpic_3749: ribosomal protein S21 [K02970]
  Rpic_3317: ribosomal protein L1 [K02863]
  Rpic_3294: ribosomal protein L2 [K02886]
  Rpic_3297: ribosomal protein L3 [K02906]
  Rpic_3296: ribosomal protein L4/L1e [K02926]
  Rpic_3285: ribosomal protein L5 [K02931]
  Rpic_3282: ribosomal protein L6 [K02933]
  Rpic_1185: ribosomal protein L9 [K02939]
  Rpic_3316: ribosomal protein L10 [K02864]
  Rpic_3318: ribosomal protein L11 [K02867]
  Rpic_3315: ribosomal protein L7/L12 [K02935]
  Rpic_0366: ribosomal protein L13 [K02871]
  Rpic_3287: ribosomal protein L14 [K02874]
  Rpic_3278: ribosomal protein L15 [K02876]
  Rpic_3290: ribosomal protein L16 [K02878]
  Rpic_3270: ribosomal protein L17 [K02879]
  Rpic_3281: ribosomal protein L18 [K02881]
  Rpic_0807: ribosomal protein L19 [K02884]
  Rpic_1974: ribosomal protein L20 [K02887]
  Rpic_3067: ribosomal protein L21 [K02888]
  Rpic_3292: ribosomal protein L22 [K02890]
  Rpic_3295: Ribosomal protein L25/L23 [K02892]
  Rpic_3286: ribosomal protein L24 [K02895]
  Rpic_0249: ribosomal 5S rRNA E-loop binding protein Ctc/L25/TL5 [K02897]
  Rpic_3066: ribosomal protein L27 [K02899]
  Rpic_2713: ribosomal protein L28 [K02902]
  Rpic_3289: ribosomal protein L29 [K02904]
  Rpic_3279: ribosomal protein L30 [K02907]
  Rpic_1025: ribosomal protein L31 [K02909]
  Rpic_0913: ribosomal protein L32 [K02911]
  Rpic_2714: ribosomal protein L33 [K02913]
  Rpic_3760: ribosomal protein L34 [K02914]
  Rpic_1975: ribosomal protein L35 [K02916]
  Rpic_3275: ribosomal protein L36 [K02919]

This pathway is Ribosome - Ralstonia pickettii 12J.
KEGG pathway rpi03010
Class: Genetic Information Processing > Translation
